Naphthalene degradation in Staphylococcus aureus M0288
Subsystem of AGORA2 Staphylococcus aureus M0288, a genome-scale metabolic model of Staphylococcus aureus M0288, version 2.01. It holds 3 reactions and 1 gene.

1. salicylate,NADH:oxygen oxidoreductase (HSNOOX), EC 1.14.13.1
   4-Hydroxymethylsalicylate + 2 proton + Nicotinamide adenine dinucleotide - reduced + O2 -> 4-Hydroxymethylcatechol + Carbon dioxide + Water + Nicotinamide adenine dinucleotide  (cytosol)
   Genes: B960_RS13405

2. salicylate,NADH:oxygen oxidoreductase (MCREAOOX), EC 1.14.13.1
   2 proton + m-Cresotic acid + Nicotinamide adenine dinucleotide - reduced + O2 -> 4-Methylcatechol + Carbon dioxide + Water + Nicotinamide adenine dinucleotide  (cytosol)
   Genes: B960_RS13405

3. salicylate,NADH:oxygen oxidoreductase (SNOOX), EC 1.14.13.1
   3-Methylsalicylate + 2 proton + Nicotinamide adenine dinucleotide - reduced + O2 -> 3-Methylcatechol + Carbon dioxide + Water + Nicotinamide adenine dinucleotide  (cytosol)
   Genes: B960_RS13405